Lysine metabolism in Escherichia coli KTE179
Subsystem of AGORA2 Escherichia coli KTE179, a genome-scale metabolic model of Escherichia coli KTE179, version 2.01. It holds 21 reactions and 26 genes.

reaction | equation | compartment | EC | gene rule | PMID
ACCOALYS2: Lysine biosynthesis AAA pathway 2/AcetylCoA to Lysine | N2-Acetyl-L-aminoadipyl-delta-phosphate + NADPH → N2-Acetyl-L-aminoadipate semialdehyde + NADP+ + phosphate | cytosol | - | WP_000799949.1 or WKW_RS06160 or WP_001289178.1 | -
CELYSOR: N2-(D-1-carboxylethyl)-L-lysine:NADP+ oxidoreductase (L-lysine-forming) | H2O + Lysopine + NADP+ ⇌ H+ + L-lysine + NADPH + Pyruvate | cytosol | - | WKW_RS21945 or WP_001331506.1 | -
LYSAM: Lysine 2,3-aminomutase (EC 5.4.3.2) | L-lysine ⇌ (3S)-3,6-Diaminohexanoate | cytosol | 5.4.3.2 | WKW_RS02310 | -
LYSDC: lysine decarboxylase | H+ + L-lysine → 1,5-Diaminopentane + CO2 | cytosol | 4.1.1.18 | (WP_000978670.1 or WP_001295380.1 or WP_000671170.1 or WKW_RS01595) or WKW_RS02410 or WKW_RS23055 | -
DAPAT: Cadaverine aminotranferase | 1,5-Diaminopentane + 2-Oxoglutarate → L-glutamate + H2O + H+ + Piperideine | cytosol | - | - | -
APTNAT: 5-aminopentanoate:2-oxoglutarate aminotransferase | 5-Aminopentanoate + 2-Oxoglutarate ⇌ L-glutamate + 5-Oxopentanoate | cytosol | 2.6.1.48 | - | -
SDPTA: succinyldiaminopimelate transaminase | 2-Oxoglutarate + N-Succinyl-LL-2,6-diaminoheptanedioate ⇌ L-glutamate + N-Succinyl-2-L-amino-6-oxoheptanedioate | cytosol | 2.6.1.17 | 1169403.3.3649_8.peg | -
OXPTNDH: glutarate-semialdehyde:NAD+ oxidoreductase | H2O + NAD+ + 5-Oxopentanoate ⇌ Glutarate + 2 H+ + NADH | cytosol | 1.2.1.20 | - | -
GLCOAS: glutaryl-CoA synthetase | ATP + CoA + Glutarate → ADP + glutaryl-CoA(5-) + phosphate | cytosol | 6.2.1.6 | - | -
PPRDNDH: Piperideine dehydrogenase | 2 H2O + NAD+ + Piperideine → 5-Aminopentanoate + H+ + NADH | cytosol | 1.5.1 | - | -
LYSR: Lysine racemase | L-lysine ⇌ D-lysine | cytosol | - | WKW_RS12190 or WKW_RS03955 | -
DAHAM: D-2,6-Diaminohexanoic acid 5,6-aminomutase | D-lysine ⇌ 2,5-Diaminohexanoate | cytosol | - | WP_000045295.1 | -
4HTHDS: 4-hydroxy-tetrahydrodipicolinate synthase | L-Aspartate 4-semialdehyde + Pyruvate ⇌ 4-hydroxy-tetrahydrodipicolinate + H2O + H+ | cytosol | - | 1169403.3.2651.peg or 1169403.3.706.peg | -
4HTHDR: 4-hydroxy-tetrahydrodipicolinate reductase | 4-hydroxy-tetrahydrodipicolinate + H+ + NADH ⇌ H2O + NAD+ + 2,3,4,5-Tetrahydrodipicolinate | cytosol | - | 1169403.3.4894.peg | -
THDPS: tetrahydrodipicolinate succinylase | H2O + Succinyl-CoA + 2,3,4,5-Tetrahydrodipicolinate → CoA + N-Succinyl-2-L-amino-6-oxoheptanedioate | cytosol | 2.3.1.117 | 1169403.3.159.peg | -
DAPDA: N-acetyl-L,L-diaminopimelate deacetylase | H2O + N6-Acetyl-LL-2,6-diaminoheptanedioate ⇌ LL-2,6-Diaminoheptanedioate + Acetate | cytosol | 3.5.1.47 | 1169403.3.4132_17.peg | -
DAPE: diaminopimelate epimerase | LL-2,6-Diaminoheptanedioate ⇌ meso-2,6-Diaminoheptanedioate | cytosol | 5.1.1.7 | WP_001160654.1 or WKW_RS04230 | -
DAPDC: diaminopimelate decarboxylase | meso-2,6-Diaminoheptanedioate + H+ → CO2 + L-lysine | cytosol | 4.1.1.20 | 1169403.3.2300_21.peg | -
HMR_6975: HMR 6975 | S-Adenosyl-L-methionine + Peptidyl-L-lysine → Protein N6-Methyl-L-Lysine + S-Adenosyl-L-homocysteine | cytosol | 2.1.1.43 | WKW_RS12710 | -
HMR_6976: S-Adenosyl-L-Methionine:Cytochrome-C-L-Lysine N6-Methyltransferase | Protein N6-Methyl-L-Lysine + S-Adenosyl-L-methionine → Protein N6,N6-dimethyl-L-lysine + S-Adenosyl-L-homocysteine | cytosol | 2.1.1.43 | WKW_RS12710 | -
SDPDS: succinyl-diaminopimelate desuccinylase | H2O + N-Succinyl-LL-2,6-diaminoheptanedioate → LL-2,6-Diaminoheptanedioate + Succinate | cytosol | 3.5.1.18 | 1169403.3.2644.peg | -

Genes: 1169403.3.4894.peg, 1169403.3.2651.peg, 1169403.3.706.peg, WP_000799949.1, WKW_RS06160, WP_001289178.1, WKW_RS21945, WP_001331506.1, WP_000045295.1, 1169403.3.4132_17.peg, 1169403.3.2300_21.peg, WP_001160654.1, WKW_RS04230, WKW_RS12710, WKW_RS02310, WP_000978670.1, WP_001295380.1, WP_000671170.1, WKW_RS01595, WKW_RS02410, WKW_RS23055, WKW_RS12190, WKW_RS03955, 1169403.3.2644.peg, 1169403.3.3649_8.peg, 1169403.3.159.peg